One subsystem of Results_151012_glucose_0.25_iMM904_NADcorrected_1127_FTHFLm_YPD_g_m_n_c (tlawrence3/Tasmanian-Devil), a genome-scale metabolic model of Saccharomyces cerevisiae S288C: 8 reactions and 13 genes.
The model file names no subsystems; reactions are grouped by the subsystem or pathway that their identifiers have in BiGG, VMH, KEGG or MetaCyc, so a group may be only a fragment of its pathway.

reaction | equation | compartment | EC | gene rule | PMID
Alanine glyoxylate aminotransferase  irreversible | L_Alanine + Glyoxylate => Glycine + Pyruvate | cytosol | 2.6.1.44 | AGX1 | -
Glycine hydroxymethyltransferase, reversible | L_Serine + 5 6 7 8 Tetrahydrofolate <=> Glycine + 5 10 Methylenetetrahydrofolate | cytosol | 2.1.2.1 | SHM2 | -
Glycine cleavage system  mitochondrial | Glycine + 5 6 7 8 Tetrahydrofolate => CO2 + 5 10 Methylenetetrahydrofolate | mitochondrion | 1.4.4.2, 1.8.1.4, 2.1.2.10 | GCV1 and GCV2 and GCV3 and LPD1 | -
Homoserine dehydrogenase  NADH   irreversible | L Aspartate 4 semialdehyde => L_Homoserine | cytosol | 1.1.1.3 | HOM6 | -
Phosphoglycerate dehydrogenase | 3 Phospho D glycerate => 3_Phosphohydroxypyruvate | cytosol | 1.1.1.95 | SER3 or SER33 | -
Phosphoserine transaminase | 3_Phosphohydroxypyruvate + L_Glutamate => 2_Oxoglutarate + O Phospho L serine | cytosol | 2.6.1.52 | SER1 | -
Phosphoserine phosphatase (L-serine) | O Phospho L serine => L_Serine | cytosol | 3.1.3.3 | SER2 | -
L-serine deaminase | L_Serine => Pyruvate | cytosol | 4.3.1.15, 4.3.1.17, 4.3.1.19 | CHA1 or SDL1 | -

Subsystem: Glycine and Serine Metabolism